One subsystem of KBase model GCF_000177235.2, a genome-scale metabolic model of Evansella cellulosilytica DSM 2522: 9 reactions and 8 genes.
The model file names no subsystems; reactions are grouped by the subsystem or pathway that their identifiers have in BiGG, VMH, KEGG or MetaCyc, so a group may be only a fragment of its pathway.

1. acetyl-CoA:3-methyl-2-oxobutanoate C-acetyltransferase (thioester-hydrolysing, carboxymethyl-forming), EC 2.3.3.13, 4.1.3.12
   H2O + Acetyl-CoA + 3-Methyl-2-oxobutanoate -> CoA + H+ + 2-Isopropylmalate  (cytosol)
   Genes: BCELL_RS07055
   KEGG R01213

2. 2-Isopropylmalate hydro-lyase, EC 4.2.1.33
   2-Isopropylmalate <-> H2O + 2-Isopropylmaleate  (cytosol)
   Genes: BCELL_RS07040 or BCELL_RS07045 or (BCELL_RS07045 and BCELL_RS07040)
   KEGG R03968

3. 3-Isopropylmalate hydro-lyase, EC 4.2.1.33
   3-Isopropylmalate <-> H2O + 2-Isopropylmaleate  (cytosol)
   Genes: BCELL_RS07040 or BCELL_RS07045 or (BCELL_RS07045 and BCELL_RS07040)
   KEGG R04001

4. (S)-2-Aceto-2-hydroxybutanoate:NADP+ oxidoreductase (isomerizing), EC 1.1.1.86, 5.4.99.3
   2-Aceto-2-hydroxybutanoate <-> (R)-3-Hydroxy-3-methyl-2-oxopentanoate  (cytosol)
   Genes: BCELL_RS07060
   KEGG R05069

5. (R)-2,3-Dihydroxy-3-methylpentanoate:NADP+ oxidoreductase (isomerizing), EC 1.1.1.86
   NADP + 2,3-Dihydroxy-3-methylvalerate <-> NADPH + H+ + (R)-3-Hydroxy-3-methyl-2-oxopentanoate  (cytosol)
   Genes: BCELL_RS07060
   KEGG R05068

6. 3-Isopropylmalate:NAD+ oxidoreductase, EC 1.1.1.85
   NAD + 3-Isopropylmalate <-> NADH + H+ + 2-isopropyl-3-oxosuccinate  (cytosol)
   Genes: BCELL_RS07050
   KEGG R04426

7. L-Isoleucine:NAD+ oxidoreductase(deaminating), EC 1.4.1.9
   H2O + NAD + L-Isoleucine <-> NADH + NH3 + H+ + 3MOP  (cytosol)
   Genes: BCELL_RS08715
   KEGG R02196

8. (R)-2,3-Dihydroxy-3-methylpentanoate hydro-lyase, EC 4.2.1.9
   2,3-Dihydroxy-3-methylvalerate -> H2O + 3MOP  (cytosol)
   Genes: BCELL_RS07075 and BCELL_RS03075
   KEGG R05070

9. (R)-2,3-Dihydroxy-3-methylbutanoate:NADP+ oxidoreductase (isomerizing), EC 1.1.1.86
   NADP + 2,3-Dihydroxy-isovalerate <-> NADPH + H+ + 2-Oxo-3-hydroxyisovalerate  (cytosol)
   Genes: BCELL_RS07060
   KEGG R04440

Genes: BCELL_RS07055, BCELL_RS07060, BCELL_RS07040, BCELL_RS07045, BCELL_RS07050, BCELL_RS08715, BCELL_RS07075, BCELL_RS03075

Subsystem: Valine, leucine and isoleucine biosynthesis